Fluoroquinolone-degrading microbial community (Dengtongchu/Community_gsmm): Pyrimidine metabolism
Organism: an organism or community that the file does not name
133 reactions and 93 genes.
The model file names no subsystems; reactions are grouped by the subsystem or pathway that their identifiers have in BiGG, VMH, KEGG or MetaCyc, so a group may be only a fragment of its pathway.

- 2 ATP + L-Glutamine + H2O + Bicarbonate => 2 ADP + Carbamoyl phosphate + L-Glutamate + 2 H+ + Phosphate in the cytosol. Carbamoyl-phosphate synthase (glutamine-hydrolysing) (EC 6.3.5.5), encoded by G_MEX5218647_1 [MEX5218647_1_Nitrospira_sp__isolate_NOB03] or G_MEX5218650_1 [MEX5218650_1_Nitrospira_sp__isolate_NOB03] or (G_MEX5218647_1 [MEX5218647_1_Nitrospira_sp__isolate_NOB03] and G_MEX5218650_1 [MEX5218650_1_Nitrospira_sp__isolate_NOB03]). Rhea 18633, 18634; KEGG R00575; MetaNetX MNXR96485.
- L-Aspartate + Carbamoyl phosphate => N-Carbamoyl-L-aspartate + H+ + Phosphate in the cytosol. Aspartate carbamoyltransferase (EC 2.1.3.2), encoded by G_MEX5218654_1 [MEX5218654_1_Nitrospira_sp__isolate_NOB03]. Rhea 20013, 20014; KEGG R01397; MetaNetX MNXR96080.
- (S)-Dihydroorotate + H2O <=> N-Carbamoyl-L-aspartate + H+ in the cytosol. Dihydroorotase (EC 3.5.2.3), encoded by G_MEX5218652_1 [MEX5218652_1_Nitrospira_sp__isolate_NOB03]. Rhea 24296, 24297; KEGG R01993; MetaNetX MNXR97428.
- Cytidine + H2O + H+ => Ammonium + Uridine in the cytosol. Cytidine deaminase (EC 3.5.4.5), encoded by G_MEX5220199_1 [MEX5220199_1_Nitrospira_sp__isolate_NOB03]. Rhea 16069, 16070; KEGG R01878; MetaNetX MNXR97039.
- H2O + Uridine => D-Ribose + Uracil in the cytosol. Uridine hydrolase (EC 3.2.2.3), encoded by G_MEX5218226_1 [MEX5218226_1_Nitrospira_sp__isolate_NOB03]. Rhea 15577, 15578; KEGG R01080; MetaNetX MNXR105161.
- 5-Phospho-alpha-D-ribose 1-diphosphate + Uracil => Diphosphate + UMP in the cytosol. Uracil phosphoribosyltransferase (EC 2.4.2.9), encoded by G_MEX5218655_1 [MEX5218655_1_Nitrospira_sp__isolate_NOB03]. Rhea 13017, 13018; KEGG R00966; MetaNetX MNXR105142.
- ATP + UMP <=> ADP + UDP in the cytosol. UMP kinase (EC 2.7.4.14, 2.7.4.22, 2.7.4.4), encoded by G_MEX5216381_1 [MEX5216381_1_Nitrospira_sp__isolate_NOB03] or G_MEX5217905_1 [MEX5217905_1_Nitrospira_sp__isolate_NOB03] or G_MEX5217986_1 [MEX5217986_1_Nitrospira_sp__isolate_NOB03] or G_MEX5219227_1 [MEX5219227_1_Nitrospira_sp__isolate_NOB03]. Rhea 24400, 24401; KEGG R00158; MetaNetX MNXR105118.
- Cytidine + H2O => Cytosine + D-Ribose in the cytosol. Cytidine hydrolase (EC 3.2.2.3, 3.2.2.8), encoded by G_MEX5218226_1 [MEX5218226_1_Nitrospira_sp__isolate_NOB03]. Rhea 27958, 27959; KEGG R02137; MetaNetX MNXR97040.
- Cytosine + H2O + H+ => Ammonium + Uracil in the cytosol. Cytosine deaminase (EC 3.5.4.1), encoded by G_MEX5219788_1 [MEX5219788_1_Nitrospira_sp__isolate_NOB03]. Rhea 20605, 20606; KEGG R00974; MetaNetX MNXR96927.
- ATP + CMP <=> ADP + CDP in the cytosol. Cytidylate kinase (CMP) (EC 2.7.4.14, 2.7.4.25), encoded by G_MEX5217905_1 [MEX5217905_1_Nitrospira_sp__isolate_NOB03] or G_MEX5217986_1 [MEX5217986_1_Nitrospira_sp__isolate_NOB03]. Rhea 11600, 11601; KEGG R00512; MetaNetX MNXR97047.
- ATP + CDP <=> ADP + CTP in the cytosol. Nucleoside-diphosphate kinase (ATP:CDP) (EC 2.7.4.6), encoded by G_MEX5216352_1 [MEX5216352_1_Nitrospira_sp__isolate_NOB03]. Rhea 25237, 25238; KEGG R00570; MetaNetX MNXR101936.
- CTP + H2O => CDP + H+ + Phosphate in the cytosol. Nucleoside-triphosphatase (CTP) (EC 3.6.1.15, 3.6.1.5), encoded by G_MEX5219718_1 [MEX5219718_1_Nitrospira_sp__isolate_NOB03]. Rhea 29387, 29388; KEGG R00569; MetaNetX MNXR102045.
- CDP + Reduced thioredoxin => DCDP + H2O + Oxidized thioredoxin in the cytosol. Ribonucleoside-diphosphate reductase (CDP) (EC 1.17.4.1), encoded by G_MEX5216441_1 [MEX5216441_1_Nitrospira_sp__isolate_NOB03] or G_MEX5218474_1 [MEX5218474_1_Nitrospira_sp__isolate_NOB03] or G_MEX5219014_1 [MEX5219014_1_Nitrospira_sp__isolate_NOB03] or G_MEX5219153_1 [MEX5219153_1_Nitrospira_sp__isolate_NOB03] or G_MEX5219870_1 [MEX5219870_1_Nitrospira_sp__isolate_NOB03]. KEGG R02024; MetaNetX MNXR104064.
- ATP + DCMP <=> ADP + DCDP in the cytosol. Cytidylate kinase (dCMP) (EC 2.7.4.13, 2.7.4.14, 2.7.4.25), encoded by G_MEX5217905_1 [MEX5217905_1_Nitrospira_sp__isolate_NOB03]. Rhea 25094, 25095; KEGG R01665; MetaNetX MNXR97053.
- ATP + DCDP <=> ADP + DCTP in the cytosol. Nucleoside-diphosphate kinase (ATP:dCDP) (EC 2.7.4.6), encoded by G_MEX5216352_1 [MEX5216352_1_Nitrospira_sp__isolate_NOB03]. Rhea 27678, 27679; KEGG R02326; MetaNetX MNXR101939.
- DCTP + H2O => DCMP + H+ + Diphosphate in the cytosol. Nucleoside triphosphate pyrophosphorylase (dctp) (EC 3.6.1.12, 3.6.1.65, 3.6.1.9), encoded by G_MEX5216851_1 [MEX5216851_1_Nitrospira_sp__isolate_NOB03]. Rhea 22636, 22637; KEGG R01668; MetaNetX MNXR97203.
- H+ + NADPH + Oxidized thioredoxin => NADP+ + Reduced thioredoxin in the cytosol. Thioredoxin reductase (NADPH) (EC 1.6.4.5, 1.8.1.9), encoded by G_MEX5216441_1 [MEX5216441_1_Nitrospira_sp__isolate_NOB03] or G_MEX5216946_1 [MEX5216946_1_Nitrospira_sp__isolate_NOB03] or G_MEX5217475_1 [MEX5217475_1_Nitrospira_sp__isolate_NOB03] or G_MEX5218113_1 [MEX5218113_1_Nitrospira_sp__isolate_NOB03] or G_MEX5218853_1 [MEX5218853_1_Nitrospira_sp__isolate_NOB03] or G_MEX5219014_1 [MEX5219014_1_Nitrospira_sp__isolate_NOB03] or G_MEX5219153_1 [MEX5219153_1_Nitrospira_sp__isolate_NOB03] or G_MEX5219870_1 [MEX5219870_1_Nitrospira_sp__isolate_NOB03] or (G_MEX5216441_1 [MEX5216441_1_Nitrospira_sp__isolate_NOB03] and G_MEX5216946_1 [MEX5216946_1_Nitrospira_sp__isolate_NOB03]) or (G_MEX5216946_1 [MEX5216946_1_Nitrospira_sp__isolate_NOB03] and G_MEX5219153_1 [MEX5219153_1_Nitrospira_sp__isolate_NOB03]) or (G_MEX5216946_1 [MEX5216946_1_Nitrospira_sp__isolate_NOB03] and G_MEX5219870_1 [MEX5219870_1_Nitrospira_sp__isolate_NOB03]). KEGG R02016; MetaNetX MNXR104766.
- Reduced thioredoxin + UDP => DUDP + H2O + Oxidized thioredoxin in the cytosol. Ribonucleoside-diphosphate reductase (UDP) (EC 1.17.4.1), encoded by G_MEX5216441_1 [MEX5216441_1_Nitrospira_sp__isolate_NOB03] or G_MEX5218474_1 [MEX5218474_1_Nitrospira_sp__isolate_NOB03] or G_MEX5219014_1 [MEX5219014_1_Nitrospira_sp__isolate_NOB03] or G_MEX5219153_1 [MEX5219153_1_Nitrospira_sp__isolate_NOB03] or G_MEX5219870_1 [MEX5219870_1_Nitrospira_sp__isolate_NOB03]. KEGG R02018; MetaNetX MNXR104066.
- ATP + DUDP <=> ADP + DUTP in the cytosol. Nucleoside-diphosphate kinase (ATP:dUDP) (EC 2.7.4.6), encoded by G_MEX5216352_1 [MEX5216352_1_Nitrospira_sp__isolate_NOB03]. Rhea 28582, 28583; KEGG R02331; MetaNetX MNXR101938.
- DUTP + H2O => DUMP + H+ + Diphosphate in the cytosol. DUTP diphosphatase (EC 3.6.1.-, 3.6.1.23, 3.6.1.9), encoded by G_MEX5216851_1 [MEX5216851_1_Nitrospira_sp__isolate_NOB03]. Rhea 10248, 10249; KEGG R02100; MetaNetX MNXR97822.
- DUMP + H+ + 5,10-Methylenetetrahydrofolate + NADPH => DTMP + NADP+ + 5,6,7,8-Tetrahydrofolate in the cytosol. Thymidylate synthase (FAD dependent) (EC 2.1.1.148), no gene assigned. Rhea 29043, 29044; KEGG R06613; MetaNetX MNXR104890.
- ATP + DTMP <=> ADP + DTDP in the cytosol. DTMP kinase (EC 2.7.4.12, 2.7.4.13, 2.7.4.9), encoded by G_MEX5216556_1 [MEX5216556_1_Nitrospira_sp__isolate_NOB03] or G_MEX5219687_1 [MEX5219687_1_Nitrospira_sp__isolate_NOB03] or G_MEX5219688_1 [MEX5219688_1_Nitrospira_sp__isolate_NOB03]. Rhea 13517, 13518; KEGG R02094; MetaNetX MNXR97804.
- ATP + DTDP <=> ADP + DTTP in the cytosol. Nucleoside-diphosphate kinase (ATP:dTDP) (EC 2.7.4.6), encoded by G_MEX5216352_1 [MEX5216352_1_Nitrospira_sp__isolate_NOB03]. Rhea 27682, 27683; KEGG R02093; MetaNetX MNXR101937.
- ATP + DUMP <=> ADP + DUDP in the cytosol. Uridylate kinase (dUMP) (EC 2.7.4.13, 2.7.4.4, 2.7.4.9), encoded by G_MEX5216381_1 [MEX5216381_1_Nitrospira_sp__isolate_NOB03] or G_MEX5219227_1 [MEX5219227_1_Nitrospira_sp__isolate_NOB03] or G_MEX5219687_1 [MEX5219687_1_Nitrospira_sp__isolate_NOB03]. Rhea 30655, 30656; KEGG R02098; MetaNetX MNXR105160.
- CTP + Reduced thioredoxin => DCTP + H2O + Oxidized thioredoxin in the cytosol. Ribonucleoside triphosphate reductase  CTP (EC 1.17.4.2), encoded by G_MEX5219014_1 [MEX5219014_1_Nitrospira_sp__isolate_NOB03]. KEGG R02022; MetaNetX MNXR104076.
- Reduced thioredoxin + UTP => DUTP + H2O + Oxidized thioredoxin in the cytosol. Ribonucleoside triphosphate reductase  UTP (EC 1.17.4.2), encoded by G_MEX5219014_1 [MEX5219014_1_Nitrospira_sp__isolate_NOB03]. KEGG R02023; MetaNetX MNXR104079.
- CTP + H2O => CMP + H+ + Diphosphate in the cytosol. Nucleoside triphosphate pyrophosphorylase (ctp) (EC 3.6.1.65, 3.6.1.8, 3.6.1.9), encoded by G_MEX5216851_1 [MEX5216851_1_Nitrospira_sp__isolate_NOB03]. Rhea 27762, 27763; KEGG R00515; MetaNetX MNXR102053.
- Deoxycytidine + H2O + H+ => Deoxyuridine + Ammonium in the cytosol. Deoxycytidine deaminase (EC 3.5.4.5), encoded by G_MEX5220199_1 [MEX5220199_1_Nitrospira_sp__isolate_NOB03]. Rhea 13433, 13434; KEGG R02485; MetaNetX MNXR97207.
- ATP + Deoxyuridine => ADP + DUMP + H+ in the cytosol. Deoxyuridine kinase (ATP:Deoxyuridine) (EC 2.7.1.145, 2.7.1.21), no gene assigned. Rhea 28206, 28207; KEGG R02099; MetaNetX MNXR97817.
- (S)-Dihydroorotate + Fumarate => Orotate + Succinate in the cytosol. Fumarate dependent DHORD (EC 1.3.98.1), encoded by G_MEX5216977_1 [MEX5216977_1_Nitrospira_sp__isolate_NOB03]. Rhea 30059, 30060; KEGG R01867; MetaNetX MNXR97425.
- Orotidine 5'-phosphate + Diphosphate <=> Orotate + 5-Phospho-alpha-D-ribose 1-diphosphate in the cytosol. Orotate phosphoribosyltransferase (EC 2.4.2.10), encoded by G_MEX5218330_1 [MEX5218330_1_Nitrospira_sp__isolate_NOB03] or G_MEX5218367_1 [MEX5218367_1_Nitrospira_sp__isolate_NOB03]. Rhea 10380, 10381; KEGG R01870; MetaNetX MNXR102231.
- (S)-Dihydroorotate + O2 => Hydrogen peroxide + Orotate in the cytosol. Dihydoorotic acid dehydrogenase  irreversible (EC 1.3.99.11), encoded by G_MEX5216977_1 [MEX5216977_1_Nitrospira_sp__isolate_NOB03]. Rhea 15441, 15442; MetaNetX MNXR97426.
- 5-Methylcytosine + H2O + H+ => Ammonium + Thymine in the cytosol. 5-Methylcytosine aminohydrolase (EC 3.5.4.1), encoded by G_MEX5219788_1 [MEX5219788_1_Nitrospira_sp__isolate_NOB03]. Rhea 30759, 30760; KEGG R01411; MetaNetX MNXR101425.
- Phosphate + Thymidine <=> 2-Deoxy-D-ribose 1-phosphate + Thymine in the cytosol. Thymidine phosphorylase (EC 2.4.2.2, 2.4.2.4), no gene assigned. Rhea 16037, 16038; KEGG R01570; MetaNetX MNXR104887.
- ATP + UDP <=> ADP + UTP in the cytosol. Nucleoside-diphosphate kinase (ATP:UDP) (EC 2.7.4.6), encoded by G_MEX5216352_1 [MEX5216352_1_Nitrospira_sp__isolate_NOB03]. Rhea 25098, 25099; KEGG R00156; MetaNetX MNXR101935.
- ATP + Ammonium + UTP => ADP + CTP + 2 H+ + Phosphate in the cytosol. CTP synthase  NH3 (EC 6.3.4.2), encoded by G_MEX5218638_1 [MEX5218638_1_Nitrospira_sp__isolate_NOB03]. Rhea 16597, 16598; KEGG R00571; MetaNetX MNXR96944.
- ATP + L-Glutamine + H2O + UTP => ADP + CTP + L-Glutamate + 2 H+ + Phosphate in the cytosol. CTP synthase (glutamine) (EC 6.3.4.2), encoded by G_MEX5218638_1 [MEX5218638_1_Nitrospira_sp__isolate_NOB03]. Rhea 26426, 26427; KEGG R00573; MetaNetX MNXR96945.
- H2O + UTP => H+ + Diphosphate + UMP in the cytosol. Nucleoside triphosphate pyrophosphorylase (utp) (EC 3.6.1.8, 3.6.1.9), encoded by G_MEX5216851_1 [MEX5216851_1_Nitrospira_sp__isolate_NOB03] or G_MEX5217428_1 [MEX5217428_1_Nitrospira_sp__isolate_NOB03]. Rhea 29395, 29396; KEGG R00662; MetaNetX MNXR102055.
- H+ + Orotidine 5'-phosphate => CO2 + UMP in the cytosol. Orotidine-5'-phosphate decarboxylase (EC 4.1.1.23), encoded by G_MEX5217622_1 [MEX5217622_1_Nitrospira_sp__isolate_NOB03] or G_MEX5218330_1 [MEX5218330_1_Nitrospira_sp__isolate_NOB03]. Rhea 11596, 11597; KEGG R00965; MetaNetX MNXR102190.
- ATP + Thymidine => ADP + DTMP + H+ in the cytosol. Thymidine kinase (ATP:thymidine) (EC 2.7.1.145, 2.7.1.21), encoded by G_MEX5219688_1 [MEX5219688_1_Nitrospira_sp__isolate_NOB03]. Rhea 19129, 19130; KEGG R01567; MetaNetX MNXR104885.
- 3 UMP + H2O <=> Phosphate + Uridine in the cytosol. 3  nucleotidase  3  UMP (EC 3.1.3.6), encoded by G_MEX5212928_1 [MEX5212928_1_Nitrospiraceae_bacterium_isolate_NOB01]. Rhea 27890, 27891; KEGG R01877; MetaNetX MNXR94932.
- H2O + Uridine => D-Ribose + Uracil in the cytosol. Uridine hydrolase (EC 3.2.2.3), encoded by G_MEX5213428_1 [MEX5213428_1_Nitrospiraceae_bacterium_isolate_NOB01] or G_MEX5216041_1 [MEX5216041_1_Nitrospiraceae_bacterium_isolate_NOB01]. Rhea 15577, 15578; KEGG R01080; MetaNetX MNXR105161.
- 5-Phospho-alpha-D-ribose 1-diphosphate + Uracil => Diphosphate + UMP in the cytosol. Uracil phosphoribosyltransferase (EC 2.4.2.9), encoded by G_MEX5213486_1 [MEX5213486_1_Nitrospiraceae_bacterium_isolate_NOB01]. Rhea 13017, 13018; KEGG R00966; MetaNetX MNXR105142.
- H2O + UMP => Phosphate + Uridine in the cytosol. 5'-nucleotidase (UMP) (EC 3.1.3.5), encoded by G_MEX5212764_1 [MEX5212764_1_Nitrospiraceae_bacterium_isolate_NOB01] or G_MEX5212928_1 [MEX5212928_1_Nitrospiraceae_bacterium_isolate_NOB01]. Rhea 29359, 29360; KEGG R00963; MetaNetX MNXR102032.
- ATP + UMP <=> ADP + UDP in the cytosol. UMP kinase (EC 2.7.4.14, 2.7.4.22, 2.7.4.4), encoded by G_MEX5213563_1 [MEX5213563_1_Nitrospiraceae_bacterium_isolate_NOB01]. Rhea 24400, 24401; KEGG R00158; MetaNetX MNXR105118.
- 3 CMP + H2O <=> Cytidine + Phosphate in the cytosol. 3  nucleotidase  3  cMP (EC 3.1.3.6), encoded by G_MEX5212928_1 [MEX5212928_1_Nitrospiraceae_bacterium_isolate_NOB01]. Rhea 27894, 27895; KEGG R02370; MetaNetX MNXR94934.
- Cytidine + H2O => Cytosine + D-Ribose in the cytosol. Cytidine hydrolase (EC 3.2.2.3, 3.2.2.8), encoded by G_MEX5213428_1 [MEX5213428_1_Nitrospiraceae_bacterium_isolate_NOB01] or G_MEX5216041_1 [MEX5216041_1_Nitrospiraceae_bacterium_isolate_NOB01]. Rhea 27958, 27959; KEGG R02137; MetaNetX MNXR97040.
- Cytosine + H2O + H+ => Ammonium + Uracil in the cytosol. Cytosine deaminase (EC 3.5.4.1), encoded by G_MEX5214590_1 [MEX5214590_1_Nitrospiraceae_bacterium_isolate_NOB01]. Rhea 20605, 20606; KEGG R00974; MetaNetX MNXR96927.
- Cytidine + DUTP <=> CMP + DUDP + H+ in the cytosol. DUTP:cytidine 5'-phosphotransferase (EC 2.7.1.48), no gene assigned. KEGG R02372; MetaNetX MNXR97821.
- ATP + DUDP <=> ADP + DUTP in the cytosol. Nucleoside-diphosphate kinase (ATP:dUDP) (EC 2.7.4.6), encoded by G_MEX5213626_1 [MEX5213626_1_Nitrospiraceae_bacterium_isolate_NOB01]. Rhea 28582, 28583; KEGG R02331; MetaNetX MNXR101938.
- DUTP + H2O => DUMP + H+ + Diphosphate in the cytosol. DUTP diphosphatase (EC 3.6.1.-, 3.6.1.23, 3.6.1.9), encoded by G_MEX5214516_1 [MEX5214516_1_Nitrospiraceae_bacterium_isolate_NOB01]. Rhea 10248, 10249; KEGG R02100; MetaNetX MNXR97822.
- DUMP + H2O => Deoxyuridine + Phosphate in the cytosol. 5'-nucleotidase (dUMP) (EC 3.1.3.5, 3.1.3.89), encoded by G_MEX5212764_1 [MEX5212764_1_Nitrospiraceae_bacterium_isolate_NOB01] or G_MEX5212928_1 [MEX5212928_1_Nitrospiraceae_bacterium_isolate_NOB01]. Rhea 29355, 29356; KEGG R02102; MetaNetX MNXR102028.
- ATP + Deoxyuridine => ADP + DUMP + H+ in the cytosol. Deoxyuridine kinase (ATP:Deoxyuridine) (EC 2.7.1.145, 2.7.1.21), no gene assigned. Rhea 28206, 28207; KEGG R02099; MetaNetX MNXR97817.
- DUMP + H+ + 5,10-Methylenetetrahydrofolate + NADPH => DTMP + NADP+ + 5,6,7,8-Tetrahydrofolate in the cytosol. Thymidylate synthase (FAD dependent) (EC 2.1.1.148), no gene assigned. Rhea 29043, 29044; KEGG R06613; MetaNetX MNXR104890.
- ATP + DTMP <=> ADP + DTDP in the cytosol. DTMP kinase (EC 2.7.4.12, 2.7.4.13, 2.7.4.9), encoded by G_MEX5215678_1 [MEX5215678_1_Nitrospiraceae_bacterium_isolate_NOB01] or G_MEX5216151_1 [MEX5216151_1_Nitrospiraceae_bacterium_isolate_NOB01]. Rhea 13517, 13518; KEGG R02094; MetaNetX MNXR97804.
- ATP + DTDP <=> ADP + DTTP in the cytosol. Nucleoside-diphosphate kinase (ATP:dTDP) (EC 2.7.4.6), encoded by G_MEX5213626_1 [MEX5213626_1_Nitrospiraceae_bacterium_isolate_NOB01]. Rhea 27682, 27683; KEGG R02093; MetaNetX MNXR101937.
- DTMP + H2O => Phosphate + Thymidine in the cytosol. 5'-nucleotidase (dTMP) (EC 3.1.3.35, 3.1.3.5, 3.1.3.89), encoded by G_MEX5212764_1 [MEX5212764_1_Nitrospiraceae_bacterium_isolate_NOB01] or G_MEX5212928_1 [MEX5212928_1_Nitrospiraceae_bacterium_isolate_NOB01]. Rhea 11080, 11081; KEGG R01569; MetaNetX MNXR102035.
- ATP + Thymidine => ADP + DTMP + H+ in the cytosol. Thymidine kinase (ATP:thymidine) (EC 2.7.1.145, 2.7.1.21), encoded by G_MEX5216151_1 [MEX5216151_1_Nitrospiraceae_bacterium_isolate_NOB01]. Rhea 19129, 19130; KEGG R01567; MetaNetX MNXR104885.
- Phosphate + Thymidine <=> 2-Deoxy-D-ribose 1-phosphate + Thymine in the cytosol. Thymidine phosphorylase (EC 2.4.2.2, 2.4.2.4), no gene assigned. Rhea 16037, 16038; KEGG R01570; MetaNetX MNXR104887.
- 2 ATP + L-Glutamine + H2O + Bicarbonate => 2 ADP + Carbamoyl phosphate + L-Glutamate + 2 H+ + Phosphate in the cytosol. Carbamoyl-phosphate synthase (glutamine-hydrolysing) (EC 6.3.5.5), encoded by G_MEX5213490_1 [MEX5213490_1_Nitrospiraceae_bacterium_isolate_NOB01] or G_MEX5213493_1 [MEX5213493_1_Nitrospiraceae_bacterium_isolate_NOB01] or (G_MEX5213490_1 [MEX5213490_1_Nitrospiraceae_bacterium_isolate_NOB01] and G_MEX5213493_1 [MEX5213493_1_Nitrospiraceae_bacterium_isolate_NOB01]). Rhea 18633, 18634; KEGG R00575; MetaNetX MNXR96485.
- L-Aspartate + Carbamoyl phosphate => N-Carbamoyl-L-aspartate + H+ + Phosphate in the cytosol. Aspartate carbamoyltransferase (EC 2.1.3.2), encoded by G_MEX5213487_1 [MEX5213487_1_Nitrospiraceae_bacterium_isolate_NOB01]. Rhea 20013, 20014; KEGG R01397; MetaNetX MNXR96080.
- (S)-Dihydroorotate + H2O <=> N-Carbamoyl-L-aspartate + H+ in the cytosol. Dihydroorotase (EC 3.5.2.3), encoded by G_MEX5213488_1 [MEX5213488_1_Nitrospiraceae_bacterium_isolate_NOB01]. Rhea 24296, 24297; KEGG R01993; MetaNetX MNXR97428.
- ATP + CMP <=> ADP + CDP in the cytosol. Cytidylate kinase (CMP) (EC 2.7.4.14, 2.7.4.25), encoded by G_MEX5212886_1 [MEX5212886_1_Nitrospiraceae_bacterium_isolate_NOB01]. Rhea 11600, 11601; KEGG R00512; MetaNetX MNXR97047.
- ATP + CDP <=> ADP + CTP in the cytosol. Nucleoside-diphosphate kinase (ATP:CDP) (EC 2.7.4.6), encoded by G_MEX5213626_1 [MEX5213626_1_Nitrospiraceae_bacterium_isolate_NOB01]. Rhea 25237, 25238; KEGG R00570; MetaNetX MNXR101936.
- CTP + H2O + H+ => Ammonium + UTP in the cytosol. DCTP deaminase (EC 3.5.4.13), no gene assigned. Rhea 30335, 30336; KEGG R00568; MetaNetX MNXR97202.
- ATP + Ammonium + UTP => ADP + CTP + 2 H+ + Phosphate in the cytosol. CTP synthase  NH3 (EC 6.3.4.2), encoded by G_MEX5213502_1 [MEX5213502_1_Nitrospiraceae_bacterium_isolate_NOB01]. Rhea 16597, 16598; KEGG R00571; MetaNetX MNXR96944.
- CTP + H2O => CDP + H+ + Phosphate in the cytosol. Nucleoside-triphosphatase (CTP) (EC 3.6.1.15, 3.6.1.5), encoded by G_MEX5215074_1 [MEX5215074_1_Nitrospiraceae_bacterium_isolate_NOB01]. Rhea 29387, 29388; KEGG R00569; MetaNetX MNXR102045.
- CDP + Reduced thioredoxin => DCDP + H2O + Oxidized thioredoxin in the cytosol. Ribonucleoside-diphosphate reductase (CDP) (EC 1.17.4.1), encoded by G_MEX5213922_1 [MEX5213922_1_Nitrospiraceae_bacterium_isolate_NOB01] or G_MEX5213948_1 [MEX5213948_1_Nitrospiraceae_bacterium_isolate_NOB01] or G_MEX5214549_1 [MEX5214549_1_Nitrospiraceae_bacterium_isolate_NOB01] or G_MEX5215105_1 [MEX5215105_1_Nitrospiraceae_bacterium_isolate_NOB01] or G_MEX5215935_1 [MEX5215935_1_Nitrospiraceae_bacterium_isolate_NOB01]. KEGG R02024; MetaNetX MNXR104064.
- ATP + DCMP <=> ADP + DCDP in the cytosol. Cytidylate kinase (dCMP) (EC 2.7.4.13, 2.7.4.14, 2.7.4.25), encoded by G_MEX5212886_1 [MEX5212886_1_Nitrospiraceae_bacterium_isolate_NOB01]. Rhea 25094, 25095; KEGG R01665; MetaNetX MNXR97053.
- ATP + DCDP <=> ADP + DCTP in the cytosol. Nucleoside-diphosphate kinase (ATP:dCDP) (EC 2.7.4.6), encoded by G_MEX5213626_1 [MEX5213626_1_Nitrospiraceae_bacterium_isolate_NOB01]. Rhea 27678, 27679; KEGG R02326; MetaNetX MNXR101939.
- DCTP + H2O => DCMP + H+ + Diphosphate in the cytosol. Nucleoside triphosphate pyrophosphorylase (dctp) (EC 3.6.1.12, 3.6.1.65, 3.6.1.9), encoded by G_MEX5214516_1 [MEX5214516_1_Nitrospiraceae_bacterium_isolate_NOB01]. Rhea 22636, 22637; KEGG R01668; MetaNetX MNXR97203.
- DCMP + H2O + H+ => DUMP + Ammonium in the cytosol. DCMP deaminase (EC 3.5.4.12), no gene assigned. Rhea 22924, 22925; KEGG R01663; MetaNetX MNXR97185.
- DCMP + H2O => Deoxycytidine + Phosphate in the cytosol. 5'-nucleotidase (dCMP) (EC 3.1.3.5, 3.1.3.89), encoded by G_MEX5212928_1 [MEX5212928_1_Nitrospiraceae_bacterium_isolate_NOB01]. Rhea 29363, 29364; KEGG R01664; MetaNetX MNXR102033.
- Deoxycytidine + H2O + H+ => Deoxyuridine + Ammonium in the cytosol. Deoxycytidine deaminase (EC 3.5.4.5), no gene assigned. Rhea 13433, 13434; KEGG R02485; MetaNetX MNXR97207.
- H+ + NADPH + Oxidized thioredoxin => NADP+ + Reduced thioredoxin in the cytosol. Thioredoxin reductase (NADPH) (EC 1.6.4.5, 1.8.1.9), encoded by G_MEX5212998_1 [MEX5212998_1_Nitrospiraceae_bacterium_isolate_NOB01] or G_MEX5214549_1 [MEX5214549_1_Nitrospiraceae_bacterium_isolate_NOB01] or G_MEX5215292_1 [MEX5215292_1_Nitrospiraceae_bacterium_isolate_NOB01] or G_MEX5215935_1 [MEX5215935_1_Nitrospiraceae_bacterium_isolate_NOB01] or (G_MEX5212998_1 [MEX5212998_1_Nitrospiraceae_bacterium_isolate_NOB01] and G_MEX5213948_1 [MEX5213948_1_Nitrospiraceae_bacterium_isolate_NOB01]) or (G_MEX5212998_1 [MEX5212998_1_Nitrospiraceae_bacterium_isolate_NOB01] and G_MEX5214549_1 [MEX5214549_1_Nitrospiraceae_bacterium_isolate_NOB01]). KEGG R02016; MetaNetX MNXR104766.
- Reduced thioredoxin + UDP => DUDP + H2O + Oxidized thioredoxin in the cytosol. Ribonucleoside-diphosphate reductase (UDP) (EC 1.17.4.1), encoded by G_MEX5213922_1 [MEX5213922_1_Nitrospiraceae_bacterium_isolate_NOB01] or G_MEX5213948_1 [MEX5213948_1_Nitrospiraceae_bacterium_isolate_NOB01] or G_MEX5214549_1 [MEX5214549_1_Nitrospiraceae_bacterium_isolate_NOB01] or G_MEX5215105_1 [MEX5215105_1_Nitrospiraceae_bacterium_isolate_NOB01] or G_MEX5215935_1 [MEX5215935_1_Nitrospiraceae_bacterium_isolate_NOB01]. KEGG R02018; MetaNetX MNXR104066.
- CTP + Reduced thioredoxin => DCTP + H2O + Oxidized thioredoxin in the cytosol. Ribonucleoside triphosphate reductase  CTP (EC 1.17.4.2), no gene assigned. KEGG R02022; MetaNetX MNXR104076.
- CTP + H2O => CMP + H+ + Diphosphate in the cytosol. Nucleoside triphosphate pyrophosphorylase (ctp) (EC 3.6.1.65, 3.6.1.8, 3.6.1.9), encoded by G_MEX5214516_1 [MEX5214516_1_Nitrospiraceae_bacterium_isolate_NOB01]. Rhea 27762, 27763; KEGG R00515; MetaNetX MNXR102053.
- ATP + L-Glutamine + H2O + UTP => ADP + CTP + L-Glutamate + 2 H+ + Phosphate in the cytosol. CTP synthase (glutamine) (EC 6.3.4.2), encoded by G_MEX5213502_1 [MEX5213502_1_Nitrospiraceae_bacterium_isolate_NOB01]. Rhea 26426, 26427; KEGG R00573; MetaNetX MNXR96945.
- ATP + UDP <=> ADP + UTP in the cytosol. Nucleoside-diphosphate kinase (ATP:UDP) (EC 2.7.4.6), encoded by G_MEX5213626_1 [MEX5213626_1_Nitrospiraceae_bacterium_isolate_NOB01]. Rhea 25098, 25099; KEGG R00156; MetaNetX MNXR101935.
- H2O + UTP => H+ + Diphosphate + UMP in the cytosol. Nucleoside triphosphate pyrophosphorylase (utp) (EC 3.6.1.8, 3.6.1.9), encoded by G_MEX5213312_1 [MEX5213312_1_Nitrospiraceae_bacterium_isolate_NOB01] or G_MEX5214516_1 [MEX5214516_1_Nitrospiraceae_bacterium_isolate_NOB01]. Rhea 29395, 29396; KEGG R00662; MetaNetX MNXR102055.
- (S)-Dihydroorotate + Fumarate => Orotate + Succinate in the cytosol. Fumarate dependent DHORD (EC 1.3.98.1), encoded by G_MEX5213026_1 [MEX5213026_1_Nitrospiraceae_bacterium_isolate_NOB01]. Rhea 30059, 30060; KEGG R01867; MetaNetX MNXR97425.
- Orotidine 5'-phosphate + Diphosphate <=> Orotate + 5-Phospho-alpha-D-ribose 1-diphosphate in the cytosol. Orotate phosphoribosyltransferase (EC 2.4.2.10), encoded by G_MEX5214231_1 [MEX5214231_1_Nitrospiraceae_bacterium_isolate_NOB01] or G_MEX5215622_1 [MEX5215622_1_Nitrospiraceae_bacterium_isolate_NOB01]. Rhea 10380, 10381; KEGG R01870; MetaNetX MNXR102231.
- (S)-Dihydroorotate + O2 => Hydrogen peroxide + Orotate in the cytosol. Dihydoorotic acid dehydrogenase  irreversible (EC 1.3.99.11), encoded by G_MEX5213026_1 [MEX5213026_1_Nitrospiraceae_bacterium_isolate_NOB01]. Rhea 15441, 15442; MetaNetX MNXR97426.
- 5-Methylcytosine + H2O + H+ => Ammonium + Thymine in the cytosol. 5-Methylcytosine aminohydrolase (EC 3.5.4.1), encoded by G_MEX5214590_1 [MEX5214590_1_Nitrospiraceae_bacterium_isolate_NOB01]. Rhea 30759, 30760; KEGG R01411; MetaNetX MNXR101425.
- CMP + H2O => Cytidine + Phosphate in the cytosol. 5'-nucleotidase (CMP) (EC 3.1.3.5, 3.1.3.91), encoded by G_MEX5212928_1 [MEX5212928_1_Nitrospiraceae_bacterium_isolate_NOB01]. Rhea 29367, 29368; KEGG R00511; MetaNetX MNXR102034.
- H+ + Orotidine 5'-phosphate => CO2 + UMP in the cytosol. Orotidine-5'-phosphate decarboxylase (EC 4.1.1.23), encoded by G_MEX5214231_1 [MEX5214231_1_Nitrospiraceae_bacterium_isolate_NOB01] or G_MEX5215700_1 [MEX5215700_1_Nitrospiraceae_bacterium_isolate_NOB01]. Rhea 11596, 11597; KEGG R00965; MetaNetX MNXR102190.
- 3 UMP + H2O <=> Phosphate + Uridine in the cytosol. 3  nucleotidase  3  UMP (EC 3.1.3.6), encoded by G_MEX5280494_1 [MEX5280494_1_Nitrospiraceae_bacterium_isolate_NOB02]. Rhea 27890, 27891; KEGG R01877; MetaNetX MNXR94932.
- H2O + Uridine => D-Ribose + Uracil in the cytosol. Uridine hydrolase (EC 3.2.2.3), encoded by G_MEX5283090_1 [MEX5283090_1_Nitrospiraceae_bacterium_isolate_NOB02] or G_MEX5283718_1 [MEX5283718_1_Nitrospiraceae_bacterium_isolate_NOB02]. Rhea 15577, 15578; KEGG R01080; MetaNetX MNXR105161.
- Deoxyuridine + Phosphate <=> 2-Deoxy-D-ribose 1-phosphate + Uracil in the cytosol. Deoxyuridine phosphorylase (EC 2.4.2.1, 2.4.2.2, 2.4.2.3, 2.4.2.4), no gene assigned. Rhea 22824, 22825; KEGG R02484; MetaNetX MNXR97818.
- Phosphate + Thymidine <=> 2-Deoxy-D-ribose 1-phosphate + Thymine in the cytosol. Thymidine phosphorylase (EC 2.4.2.2, 2.4.2.4), no gene assigned. Rhea 16037, 16038; KEGG R01570; MetaNetX MNXR104887.
- 5-Phospho-alpha-D-ribose 1-diphosphate + Uracil => Diphosphate + UMP in the cytosol. Uracil phosphoribosyltransferase (EC 2.4.2.9), encoded by G_MEX5281991_1 [MEX5281991_1_Nitrospiraceae_bacterium_isolate_NOB02]. Rhea 13017, 13018; KEGG R00966; MetaNetX MNXR105142.
- H2O + UMP => Phosphate + Uridine in the cytosol. 5'-nucleotidase (UMP) (EC 3.1.3.5), encoded by G_MEX5280494_1 [MEX5280494_1_Nitrospiraceae_bacterium_isolate_NOB02] or G_MEX5280982_1 [MEX5280982_1_Nitrospiraceae_bacterium_isolate_NOB02]. Rhea 29359, 29360; KEGG R00963; MetaNetX MNXR102032.
- ATP + UMP <=> ADP + UDP in the cytosol. UMP kinase (EC 2.7.4.14, 2.7.4.22, 2.7.4.4), encoded by G_MEX5281777_1 [MEX5281777_1_Nitrospiraceae_bacterium_isolate_NOB02] or G_MEX5283854_1 [MEX5283854_1_Nitrospiraceae_bacterium_isolate_NOB02]. Rhea 24400, 24401; KEGG R00158; MetaNetX MNXR105118.
- 3 CMP + H2O <=> Cytidine + Phosphate in the cytosol. 3  nucleotidase  3  cMP (EC 3.1.3.6), encoded by G_MEX5280494_1 [MEX5280494_1_Nitrospiraceae_bacterium_isolate_NOB02]. Rhea 27894, 27895; KEGG R02370; MetaNetX MNXR94934.
- Cytidine + H2O => Cytosine + D-Ribose in the cytosol. Cytidine hydrolase (EC 3.2.2.3, 3.2.2.8), encoded by G_MEX5283090_1 [MEX5283090_1_Nitrospiraceae_bacterium_isolate_NOB02] or G_MEX5283718_1 [MEX5283718_1_Nitrospiraceae_bacterium_isolate_NOB02]. Rhea 27958, 27959; KEGG R02137; MetaNetX MNXR97040.
- Cytosine + H2O + H+ => Ammonium + Uracil in the cytosol. Cytosine deaminase (EC 3.5.4.1), encoded by G_MEX5283384_1 [MEX5283384_1_Nitrospiraceae_bacterium_isolate_NOB02]. Rhea 20605, 20606; KEGG R00974; MetaNetX MNXR96927.
- Cytidine + DUTP <=> CMP + DUDP + H+ in the cytosol. DUTP:cytidine 5'-phosphotransferase (EC 2.7.1.48), no gene assigned. KEGG R02372; MetaNetX MNXR97821.
- ATP + DUDP <=> ADP + DUTP in the cytosol. Nucleoside-diphosphate kinase (ATP:dUDP) (EC 2.7.4.6), encoded by G_MEX5282936_1 [MEX5282936_1_Nitrospiraceae_bacterium_isolate_NOB02]. Rhea 28582, 28583; KEGG R02331; MetaNetX MNXR101938.
- DUTP + H2O => DUMP + H+ + Diphosphate in the cytosol. DUTP diphosphatase (EC 3.6.1.-, 3.6.1.23, 3.6.1.9), encoded by G_MEX5280833_1 [MEX5280833_1_Nitrospiraceae_bacterium_isolate_NOB02]. Rhea 10248, 10249; KEGG R02100; MetaNetX MNXR97822.
- DUMP + H2O => Deoxyuridine + Phosphate in the cytosol. 5'-nucleotidase (dUMP) (EC 3.1.3.5, 3.1.3.89), encoded by G_MEX5280494_1 [MEX5280494_1_Nitrospiraceae_bacterium_isolate_NOB02] or G_MEX5280982_1 [MEX5280982_1_Nitrospiraceae_bacterium_isolate_NOB02]. Rhea 29355, 29356; KEGG R02102; MetaNetX MNXR102028.
- DUMP + H+ + 5,10-Methylenetetrahydrofolate + NADPH => DTMP + NADP+ + 5,6,7,8-Tetrahydrofolate in the cytosol. Thymidylate synthase (FAD dependent) (EC 2.1.1.148), no gene assigned. Rhea 29043, 29044; KEGG R06613; MetaNetX MNXR104890.
- ATP + DTMP <=> ADP + DTDP in the cytosol. DTMP kinase (EC 2.7.4.12, 2.7.4.13, 2.7.4.9), encoded by G_MEX5282235_1 [MEX5282235_1_Nitrospiraceae_bacterium_isolate_NOB02] or G_MEX5282365_1 [MEX5282365_1_Nitrospiraceae_bacterium_isolate_NOB02] or G_MEX5282366_1 [MEX5282366_1_Nitrospiraceae_bacterium_isolate_NOB02]. Rhea 13517, 13518; KEGG R02094; MetaNetX MNXR97804.
- ATP + DTDP <=> ADP + DTTP in the cytosol. Nucleoside-diphosphate kinase (ATP:dTDP) (EC 2.7.4.6), encoded by G_MEX5282936_1 [MEX5282936_1_Nitrospiraceae_bacterium_isolate_NOB02]. Rhea 27682, 27683; KEGG R02093; MetaNetX MNXR101937.
- DTMP + H2O => Phosphate + Thymidine in the cytosol. 5'-nucleotidase (dTMP) (EC 3.1.3.35, 3.1.3.5, 3.1.3.89), encoded by G_MEX5280494_1 [MEX5280494_1_Nitrospiraceae_bacterium_isolate_NOB02] or G_MEX5280982_1 [MEX5280982_1_Nitrospiraceae_bacterium_isolate_NOB02]. Rhea 11080, 11081; KEGG R01569; MetaNetX MNXR102035.
- ATP + Thymidine => ADP + DTMP + H+ in the cytosol. Thymidine kinase (ATP:thymidine) (EC 2.7.1.145, 2.7.1.21), encoded by G_MEX5282366_1 [MEX5282366_1_Nitrospiraceae_bacterium_isolate_NOB02]. Rhea 19129, 19130; KEGG R01567; MetaNetX MNXR104885.
- ATP + DUMP <=> ADP + DUDP in the cytosol. Uridylate kinase (dUMP) (EC 2.7.4.13, 2.7.4.4, 2.7.4.9), encoded by G_MEX5282365_1 [MEX5282365_1_Nitrospiraceae_bacterium_isolate_NOB02]. Rhea 30655, 30656; KEGG R02098; MetaNetX MNXR105160.
- 2 ATP + L-Glutamine + H2O + Bicarbonate => 2 ADP + Carbamoyl phosphate + L-Glutamate + 2 H+ + Phosphate in the cytosol. Carbamoyl-phosphate synthase (glutamine-hydrolysing) (EC 6.3.5.5), encoded by G_MEX5281984_1 [MEX5281984_1_Nitrospiraceae_bacterium_isolate_NOB02] or G_MEX5281987_1 [MEX5281987_1_Nitrospiraceae_bacterium_isolate_NOB02] or (G_MEX5281984_1 [MEX5281984_1_Nitrospiraceae_bacterium_isolate_NOB02] and G_MEX5281987_1 [MEX5281987_1_Nitrospiraceae_bacterium_isolate_NOB02]). Rhea 18633, 18634; KEGG R00575; MetaNetX MNXR96485.
- L-Aspartate + Carbamoyl phosphate => N-Carbamoyl-L-aspartate + H+ + Phosphate in the cytosol. Aspartate carbamoyltransferase (EC 2.1.3.2), encoded by G_MEX5281990_1 [MEX5281990_1_Nitrospiraceae_bacterium_isolate_NOB02]. Rhea 20013, 20014; KEGG R01397; MetaNetX MNXR96080.
- (S)-Dihydroorotate + H2O <=> N-Carbamoyl-L-aspartate + H+ in the cytosol. Dihydroorotase (EC 3.5.2.3), encoded by G_MEX5281989_1 [MEX5281989_1_Nitrospiraceae_bacterium_isolate_NOB02]. Rhea 24296, 24297; KEGG R01993; MetaNetX MNXR97428.
- ATP + CMP <=> ADP + CDP in the cytosol. Cytidylate kinase (CMP) (EC 2.7.4.14, 2.7.4.25), encoded by G_MEX5281777_1 [MEX5281777_1_Nitrospiraceae_bacterium_isolate_NOB02]. Rhea 11600, 11601; KEGG R00512; MetaNetX MNXR97047.
- ATP + CDP <=> ADP + CTP in the cytosol. Nucleoside-diphosphate kinase (ATP:CDP) (EC 2.7.4.6), encoded by G_MEX5282936_1 [MEX5282936_1_Nitrospiraceae_bacterium_isolate_NOB02]. Rhea 25237, 25238; KEGG R00570; MetaNetX MNXR101936.
- CTP + H2O => CDP + H+ + Phosphate in the cytosol. Nucleoside-triphosphatase (CTP) (EC 3.6.1.15, 3.6.1.5), encoded by G_MEX5283762_1 [MEX5283762_1_Nitrospiraceae_bacterium_isolate_NOB02]. Rhea 29387, 29388; KEGG R00569; MetaNetX MNXR102045.
- CDP + Reduced thioredoxin => DCDP + H2O + Oxidized thioredoxin in the cytosol. Ribonucleoside-diphosphate reductase (CDP) (EC 1.17.4.1), encoded by G_MEX5280856_1 [MEX5280856_1_Nitrospiraceae_bacterium_isolate_NOB02] or G_MEX5280910_1 [MEX5280910_1_Nitrospiraceae_bacterium_isolate_NOB02] or G_MEX5282148_1 [MEX5282148_1_Nitrospiraceae_bacterium_isolate_NOB02] or G_MEX5282584_1 [MEX5282584_1_Nitrospiraceae_bacterium_isolate_NOB02]. KEGG R02024; MetaNetX MNXR104064.
- ATP + DCMP <=> ADP + DCDP in the cytosol. Cytidylate kinase (dCMP) (EC 2.7.4.13, 2.7.4.14, 2.7.4.25), encoded by G_MEX5281777_1 [MEX5281777_1_Nitrospiraceae_bacterium_isolate_NOB02]. Rhea 25094, 25095; KEGG R01665; MetaNetX MNXR97053.
- ATP + DCDP <=> ADP + DCTP in the cytosol. Nucleoside-diphosphate kinase (ATP:dCDP) (EC 2.7.4.6), encoded by G_MEX5282936_1 [MEX5282936_1_Nitrospiraceae_bacterium_isolate_NOB02]. Rhea 27678, 27679; KEGG R02326; MetaNetX MNXR101939.
- DCTP + H2O => DCMP + H+ + Diphosphate in the cytosol. Nucleoside triphosphate pyrophosphorylase (dctp) (EC 3.6.1.12, 3.6.1.65, 3.6.1.9), encoded by G_MEX5280833_1 [MEX5280833_1_Nitrospiraceae_bacterium_isolate_NOB02]. Rhea 22636, 22637; KEGG R01668; MetaNetX MNXR97203.
- DCMP + H2O + H+ => DUMP + Ammonium in the cytosol. DCMP deaminase (EC 3.5.4.12), no gene assigned. Rhea 22924, 22925; KEGG R01663; MetaNetX MNXR97185.
- DCMP + H2O => Deoxycytidine + Phosphate in the cytosol. 5'-nucleotidase (dCMP) (EC 3.1.3.5, 3.1.3.89), encoded by G_MEX5280494_1 [MEX5280494_1_Nitrospiraceae_bacterium_isolate_NOB02]. Rhea 29363, 29364; KEGG R01664; MetaNetX MNXR102033.
- ATP + Deoxycytidine => ADP + DCMP + H+ in the cytosol. Deoxycytidine kinase (EC 2.7.1.145, 2.7.1.213, 2.7.1.74), no gene assigned. Rhea 46040, 46041; KEGG R01666; MetaNetX MNXR95433.
- H+ + NADPH + Oxidized thioredoxin => NADP+ + Reduced thioredoxin in the cytosol. Thioredoxin reductase (NADPH) (EC 1.6.4.5, 1.8.1.9), encoded by G_MEX5280700_1 [MEX5280700_1_Nitrospiraceae_bacterium_isolate_NOB02] or G_MEX5282584_1 [MEX5282584_1_Nitrospiraceae_bacterium_isolate_NOB02] or G_MEX5282836_1 [MEX5282836_1_Nitrospiraceae_bacterium_isolate_NOB02] or (G_MEX5280700_1 [MEX5280700_1_Nitrospiraceae_bacterium_isolate_NOB02] and G_MEX5280910_1 [MEX5280910_1_Nitrospiraceae_bacterium_isolate_NOB02]) or (G_MEX5280700_1 [MEX5280700_1_Nitrospiraceae_bacterium_isolate_NOB02] and G_MEX5282148_1 [MEX5282148_1_Nitrospiraceae_bacterium_isolate_NOB02]). KEGG R02016; MetaNetX MNXR104766.
- Reduced thioredoxin + UDP => DUDP + H2O + Oxidized thioredoxin in the cytosol. Ribonucleoside-diphosphate reductase (UDP) (EC 1.17.4.1), encoded by G_MEX5280856_1 [MEX5280856_1_Nitrospiraceae_bacterium_isolate_NOB02] or G_MEX5280910_1 [MEX5280910_1_Nitrospiraceae_bacterium_isolate_NOB02] or G_MEX5282148_1 [MEX5282148_1_Nitrospiraceae_bacterium_isolate_NOB02] or G_MEX5282584_1 [MEX5282584_1_Nitrospiraceae_bacterium_isolate_NOB02]. KEGG R02018; MetaNetX MNXR104066.
- CTP + H2O => CMP + H+ + Diphosphate in the cytosol. Nucleoside triphosphate pyrophosphorylase (ctp) (EC 3.6.1.65, 3.6.1.8, 3.6.1.9), encoded by G_MEX5280833_1 [MEX5280833_1_Nitrospiraceae_bacterium_isolate_NOB02]. Rhea 27762, 27763; KEGG R00515; MetaNetX MNXR102053.
- (S)-Dihydroorotate + Fumarate => Orotate + Succinate in the cytosol. Fumarate dependent DHORD (EC 1.3.98.1), encoded by G_MEX5280668_1 [MEX5280668_1_Nitrospiraceae_bacterium_isolate_NOB02]. Rhea 30059, 30060; KEGG R01867; MetaNetX MNXR97425.
- Orotidine 5'-phosphate + Diphosphate <=> Orotate + 5-Phospho-alpha-D-ribose 1-diphosphate in the cytosol. Orotate phosphoribosyltransferase (EC 2.4.2.10), encoded by G_MEX5281356_1 [MEX5281356_1_Nitrospiraceae_bacterium_isolate_NOB02] or G_MEX5281394_1 [MEX5281394_1_Nitrospiraceae_bacterium_isolate_NOB02]. Rhea 10380, 10381; KEGG R01870; MetaNetX MNXR102231.
- (S)-Dihydroorotate + O2 => Hydrogen peroxide + Orotate in the cytosol. Dihydoorotic acid dehydrogenase  irreversible (EC 1.3.99.11), encoded by G_MEX5280668_1 [MEX5280668_1_Nitrospiraceae_bacterium_isolate_NOB02]. Rhea 15441, 15442; MetaNetX MNXR97426.
- 5-Methylcytosine + H2O + H+ => Ammonium + Thymine in the cytosol. 5-Methylcytosine aminohydrolase (EC 3.5.4.1), encoded by G_MEX5283384_1 [MEX5283384_1_Nitrospiraceae_bacterium_isolate_NOB02]. Rhea 30759, 30760; KEGG R01411; MetaNetX MNXR101425.
- ATP + UDP <=> ADP + UTP in the cytosol. Nucleoside-diphosphate kinase (ATP:UDP) (EC 2.7.4.6), encoded by G_MEX5282936_1 [MEX5282936_1_Nitrospiraceae_bacterium_isolate_NOB02]. Rhea 25098, 25099; KEGG R00156; MetaNetX MNXR101935.
- ATP + Ammonium + UTP => ADP + CTP + 2 H+ + Phosphate in the cytosol. CTP synthase  NH3 (EC 6.3.4.2), encoded by G_MEX5281975_1 [MEX5281975_1_Nitrospiraceae_bacterium_isolate_NOB02]. Rhea 16597, 16598; KEGG R00571; MetaNetX MNXR96944.
- ATP + L-Glutamine + H2O + UTP => ADP + CTP + L-Glutamate + 2 H+ + Phosphate in the cytosol. CTP synthase (glutamine) (EC 6.3.4.2), encoded by G_MEX5281975_1 [MEX5281975_1_Nitrospiraceae_bacterium_isolate_NOB02]. Rhea 26426, 26427; KEGG R00573; MetaNetX MNXR96945.
- H2O + UTP => H+ + Diphosphate + UMP in the cytosol. Nucleoside triphosphate pyrophosphorylase (utp) (EC 3.6.1.8, 3.6.1.9), encoded by G_MEX5280833_1 [MEX5280833_1_Nitrospiraceae_bacterium_isolate_NOB02] or G_MEX5281161_1 [MEX5281161_1_Nitrospiraceae_bacterium_isolate_NOB02]. Rhea 29395, 29396; KEGG R00662; MetaNetX MNXR102055.
- CMP + H2O => Cytidine + Phosphate in the cytosol. 5'-nucleotidase (CMP) (EC 3.1.3.5, 3.1.3.91), encoded by G_MEX5280494_1 [MEX5280494_1_Nitrospiraceae_bacterium_isolate_NOB02]. Rhea 29367, 29368; KEGG R00511; MetaNetX MNXR102034.
- H+ + Orotidine 5'-phosphate => CO2 + UMP in the cytosol. Orotidine-5'-phosphate decarboxylase (EC 4.1.1.23), encoded by G_MEX5281356_1 [MEX5281356_1_Nitrospiraceae_bacterium_isolate_NOB02] or G_MEX5283478_1 [MEX5283478_1_Nitrospiraceae_bacterium_isolate_NOB02]. Rhea 11596, 11597; KEGG R00965; MetaNetX MNXR102190.

Genes: G_MEX5218654_1, G_MEX5218647_1, G_MEX5218650_1, G_MEX5219788_1, G_MEX5218638_1, G_MEX5220199_1, G_MEX5218226_1, G_MEX5217905_1, G_MEX5217986_1, G_MEX5216977_1, G_MEX5218652_1, G_MEX5216556_1, G_MEX5219687_1, G_MEX5219688_1, G_MEX5216851_1, G_MEX5216352_1, G_MEX5219718_1, G_MEX5217428_1, G_MEX5217622_1, G_MEX5218330_1, G_MEX5218367_1, G_MEX5216441_1, G_MEX5218474_1, G_MEX5219014_1, G_MEX5219153_1, G_MEX5219870_1, G_MEX5216946_1, G_MEX5217475_1, G_MEX5218113_1, G_MEX5218853_1, G_MEX5216381_1, G_MEX5219227_1, G_MEX5218655_1, G_MEX5212928_1, G_MEX5213487_1, G_MEX5213490_1, G_MEX5213493_1, G_MEX5214590_1, G_MEX5213502_1, G_MEX5213428_1, G_MEX5216041_1, G_MEX5212886_1, G_MEX5213026_1, G_MEX5213488_1, G_MEX5215678_1, G_MEX5216151_1, G_MEX5214516_1, G_MEX5213626_1, G_MEX5212764_1, G_MEX5215074_1, G_MEX5213312_1, G_MEX5214231_1, G_MEX5215700_1, G_MEX5215622_1, G_MEX5213922_1, G_MEX5213948_1, G_MEX5214549_1, G_MEX5215105_1, G_MEX5215935_1, G_MEX5212998_1, G_MEX5215292_1, G_MEX5213563_1, G_MEX5213486_1, G_MEX5280494_1, G_MEX5281990_1, G_MEX5281984_1, G_MEX5281987_1, G_MEX5283384_1, G_MEX5281975_1, G_MEX5283090_1, G_MEX5283718_1, G_MEX5281777_1, G_MEX5280668_1, G_MEX5281989_1, G_MEX5282235_1, G_MEX5282365_1, G_MEX5282366_1, G_MEX5280833_1, G_MEX5282936_1, G_MEX5280982_1, G_MEX5283762_1, G_MEX5281161_1, G_MEX5281356_1, G_MEX5283478_1, G_MEX5281394_1, G_MEX5280856_1, G_MEX5280910_1, G_MEX5282148_1, G_MEX5282584_1, G_MEX5280700_1, G_MEX5282836_1, G_MEX5283854_1, G_MEX5281991_1